One subsystem of AGORA 1.03 Adlercreutzia equolifaciens DSM 19450, a genome-scale metabolic model of Adlercreutzia equolifaciens DSM 19450: 11 reactions and 12 genes.

1. ATP phosphoribosyltransferase, EC 2.4.2.17
   ATP + 5-Phospho-alpha-D-ribose 1-diphosphate -> Diphosphate + 1-(5-Phosphoribosyl)-ATP  (cytosol)
   Genes: g.210980.CDS.1969 or (unknown gene and g.210980.CDS.1969)

2. phosphoribosyl-ATP pyrophosphatase, EC 3.6.1.31
   H2O + 1-(5-Phosphoribosyl)-ATP -> H+ + Diphosphate + 1-(5-Phosphoribosyl)-AMP  (cytosol)
   Genes: (g.210980.CDS.800 or g.210980.CDS.1456) and g.210980.CDS.1456

3. phosphoribosyl-AMP cyclohydrolase, EC 3.5.4.19
   H2O + 1-(5-Phosphoribosyl)-AMP -> 1-(5-Phosphoribosyl)-5-[(5-phosphoribosylamino)methylideneamino]imidazole-4-carboxamide  (cytosol)
   Genes: (g.210980.CDS.800 or g.210980.CDS.1456) and g.210980.CDS.1456

4. 1-(5-phosphoribosyl)-5-[(5-phosphoribosylamino)methylideneamino)imidazole-4-carboxamide isomerase, EC 5.3.1.16
   1-(5-Phosphoribosyl)-5-[(5-phosphoribosylamino)methylideneamino]imidazole-4-carboxamide <-> 5-[(5-phospho-1-deoxyribulos-1-ylamino)methylideneamino]-1-(5-phosphoribosyl)imidazole-4-carboxamide  (cytosol)
   Genes: g.210980.CDS.1959

5. Imidazole-glycerol-3-phosphate synthase, EC 2.4.2.-, 4.1.3.-, 4.3.2.
   L-glutamine + 5-[(5-phospho-1-deoxyribulos-1-ylamino)methylideneamino]-1-(5-phosphoribosyl)imidazole-4-carboxamide -> 5-Amino-1-(5-Phospho-D-ribosyl)imidazole-4-carboxamide + D-erythro-1-(Imidazol-4-yl)glycerol 3-phosphate + L-glutamate(1-) + H+  (cytosol)
   Genes: g.210980.CDS.1663 and g.210980.CDS.1891

6. imidazoleglycerol-phosphate dehydratase, EC 4.2.1.19
   D-erythro-1-(Imidazol-4-yl)glycerol 3-phosphate -> H2O + 3-(Imidazol-4-yl)-2-oxopropyl phosphate  (cytosol)
   Genes: g.210980.CDS.1233

7. Histidinol-phosphate aminotransferase (EC 2.6.1.9)
   2-Oxoglutarate + L-Histidinol phosphate <-> L-glutamate(1-) + 3-(Imidazol-4-yl)-2-oxopropyl phosphate  (cytosol)
   Genes: (g.210980.CDS.521 or g.210980.CDS.1710) and unknown gene

8. histidinol-phosphatase, EC 3.1.3.15
   H2O + L-Histidinol phosphate -> L-Histidinol + phosphate  (cytosol)
   Genes: g.210980.CDS.864

9. L-histidinol:NAD+ oxidoreductase
   L-Histidinol + NAD+ <-> H+ + L-Histidinal + NADH  (cytosol)
   Genes: g.210980.CDS.1567

10. L-histidinal:NAD+ oxidoreductase
   H2O + L-Histidinal + NAD+ -> 2 H+ + L-histidine + NADH  (cytosol)
   Genes: g.210980.CDS.1567

11. Imidazole Acetaldeyde Dehydrogenase, EC 1.2.1.3
   H2O + imidazole-4-acetaldehyde + NAD+ -> 2 H+ + imidazol-4-ylacetate + NADH  (cytosol)
   Genes: g.210980.CDS.544

Subsystem: Histidine metabolism